Fatty acid metabolism - Mangrovimonas cancribranchiae
KEGG pathway mcaa01212
Organism: Mangrovimonas cancribranchiae (Prokaryotes > Bacteria > Bacteroidota > Mangrovimonas)
Genes are placed on KEGG's reference pathway by orthology. The organism may not use every step.
Only part of this genome's gene assignments is listed here.
Class: Pathway map

[Reactions]
Acetyl-[acyl-carrier protein] + Malonyl-[acyl-carrier protein] => Acetoacetyl-[acp]. Acetyl-[acyl-carrier protein] + Malonyl-[acyl-carrier protein] <=> Acetoacetyl-[acp] + CO2 + Acyl-carrier protein (R04355, EC 2.3.1.179, 2.3.1.41). Catalysed by 3-oxoacyl-[acyl-carrier-protein] synthase I: R3L15_12665; 3-oxoacyl-[acyl-carrier-protein] synthase II: fabF (R3L15_13855).
Butyryl-[acp] + Malonyl-[acyl-carrier protein] => 3-Oxohexanoyl-[acp]. Butyryl-[acp] + Malonyl-[acyl-carrier protein] <=> 3-Oxohexanoyl-[acp] + CO2 + Acyl-carrier protein (R04952, EC 2.3.1.179, 2.3.1.41). Catalysed by 3-oxoacyl-[acyl-carrier-protein] synthase I: R3L15_12665; 3-oxoacyl-[acyl-carrier-protein] synthase II: fabF.
Hexanoyl-[acp] + Malonyl-[acyl-carrier protein] => 3-Oxooctanoyl-[acp]. Hexanoyl-[acp] + Malonyl-[acyl-carrier protein] <=> 3-Oxooctanoyl-[acp] + CO2 + Acyl-carrier protein (R04957, EC 2.3.1.179, 2.3.1.41). Catalysed by 3-oxoacyl-[acyl-carrier-protein] synthase I: R3L15_12665; 3-oxoacyl-[acyl-carrier-protein] synthase II: fabF.
Octanoyl-[acp] + Malonyl-[acyl-carrier protein] => 3-Oxodecanoyl-[acp]. Octanoyl-[acp] + Malonyl-[acyl-carrier protein] <=> 3-Oxodecanoyl-[acp] + CO2 + Acyl-carrier protein (R04960, EC 2.3.1.179, 2.3.1.41). Catalysed by 3-oxoacyl-[acyl-carrier-protein] synthase I: R3L15_12665; 3-oxoacyl-[acyl-carrier-protein] synthase II: fabF.
Decanoyl-[acp] + Malonyl-[acyl-carrier protein] => 3-Oxododecanoyl-[acp]. Decanoyl-[acp] + Malonyl-[acyl-carrier protein] <=> 3-Oxododecanoyl-[acp] + CO2 + Acyl-carrier protein (R04963, EC 2.3.1.179, 2.3.1.41). Catalysed by 3-oxoacyl-[acyl-carrier-protein] synthase I: R3L15_12665; 3-oxoacyl-[acyl-carrier-protein] synthase II: fabF.
Dodecanoyl-[acyl-carrier protein] + Malonyl-[acyl-carrier protein] => 3-Oxotetradecanoyl-[acp]. Dodecanoyl-[acyl-carrier protein] + Malonyl-[acyl-carrier protein] <=> 3-Oxotetradecanoyl-[acp] + CO2 + Acyl-carrier protein (R04726, EC 2.3.1.179, 2.3.1.41). Catalysed by 3-oxoacyl-[acyl-carrier-protein] synthase I: R3L15_12665; 3-oxoacyl-[acyl-carrier-protein] synthase II: fabF.
Tetradecanoyl-[acp] + Malonyl-[acyl-carrier protein] => 3-Oxohexadecanoyl-[acp]. Tetradecanoyl-[acp] + Malonyl-[acyl-carrier protein] <=> 3-Oxohexadecanoyl-[acp] + CO2 + Acyl-carrier protein (R04968, EC 2.3.1.179, 2.3.1.41). Catalysed by 3-oxoacyl-[acyl-carrier-protein] synthase I: R3L15_12665; 3-oxoacyl-[acyl-carrier-protein] synthase II: fabF.
Acetyl-CoA => Malonyl-CoA. ATP + Acetyl-CoA + HCO3- <=> ADP + Orthophosphate + Malonyl-CoA (R00742, EC 6.4.1.2). Catalysed by acetyl-CoA carboxylase, biotin carboxylase subunit: accC (R3L15_04915), accC (R3L15_13650); acetyl-CoA carboxylase carboxyl transferase subunit beta: accD (R3L15_01655); acetyl-CoA carboxylase biotin carboxyl carrier protein: accB (R3L15_13645).
Malonyl-CoA => Malonyl-[acyl-carrier protein]. Malonyl-CoA + Acyl-carrier protein <=> CoA + Malonyl-[acyl-carrier protein] (R01626, EC 2.3.1.39). Catalysed by [acyl-carrier-protein] S-malonyltransferase: fabD (R3L15_10950).
Hexadecanoyl-[acp] => 3-Oxostearoyl-[acp]. Hexadecanoyl-[acp] + Malonyl-[acyl-carrier protein] <=> 3-Oxostearoyl-[acp] + Acyl-carrier protein + CO2 (R07762, EC 2.3.1.179, 2.3.1.41). Catalysed by 3-oxoacyl-[acyl-carrier-protein] synthase I: R3L15_12665; 3-oxoacyl-[acyl-carrier-protein] synthase II: fabF.

[Modules complete in this genome]
Fatty acid biosynthesis, elongation (M00083)
